# Biosynthesis of secondary metabolites - Nitratidesulfovibrio vulgaris Miyazaki F (part 2 of 2)
KEGG pathway dvm01110
Organism: Nitratidesulfovibrio vulgaris Miyazaki F (Prokaryotes > Bacteria > Thermodesulfobacteriota > Nitratidesulfovibrio)
Derived from the reference map by orthology, which does not show that the pathway is active here.

## Further reactions
trans,trans-Farnesyl diphosphate <=> all-trans-Octaprenyl diphosphate. trans,trans-Farnesyl diphosphate + 5 Isopentenyl diphosphate <=> all-trans-Octaprenyl diphosphate + 5 Diphosphate (R09248, EC 2.5.1.90). Catalysed by octaprenyl-diphosphate synthase: DvMF_2490.
Acyl-carrier protein + Malonyl-CoA <=> Malonyl-[acyl-carrier protein]. Malonyl-CoA + Acyl-carrier protein <=> CoA + Malonyl-[acyl-carrier protein] (R01626, EC 2.3.1.39). Catalysed by [acyl-carrier-protein] S-malonyltransferase: DvMF_0849.
Acetyl-CoA <=> Malonyl-CoA. ATP + Acetyl-CoA + HCO3- <=> ADP + Orthophosphate + Malonyl-CoA (R00742, EC 6.4.1.2). Catalysed by acetyl-CoA carboxylase carboxyl transferase subunit alpha: DvMF_0816.
Acetaldehyde <=> Acetate. Acetaldehyde + NAD+ + H2O <=> Acetate + NADH + H+ (R00710, EC 1.2.1.3). Catalysed by aldehyde dehydrogenase (NAD+): DvMF_2633.
Acetate <=> Acetyl-CoA. ATP + Acetate + CoA <=> AMP + Diphosphate + Acetyl-CoA (R00235, EC 6.2.1.1). Catalysed by acetyl-CoA synthetase: DvMF_0003, DvMF_1775, DvMF_2783.
Malonyl-CoA <=> Dodecanoyl-[acyl-carrier protein]. Malonyl-CoA + Acetyl-CoA <=> Dodecanoyl-[acyl-carrier protein] (R11671). Catalysed by 3-oxoacyl-[acyl-carrier protein] reductase: DvMF_1004, DvMF_2858, DvMF_3100; enoyl-[acyl-carrier protein] reductase I: DvMF_2816; [acyl-carrier-protein] S-malonyltransferase: DvMF_0849.
L-Aspartate <=> Oxaloacetate. L-Aspartate + 2-Oxoglutarate <=> Oxaloacetate + L-Glutamate (R00355, EC 2.6.1.1). Catalysed by aspartate aminotransferase: DvMF_2204; aspartate aminotransferase: DvMF_2889.
Phosphoenolpyruvate + Glycerone <=> Pyruvate + Glycerone phosphate (R01012, EC 2.7.1.121). Catalysed by phosphoenolpyruvate---glycerone phosphotransferase subunit DhaK: DvMF_2582.
Pyruvate <=> Phosphoenolpyruvate. ATP + Pyruvate + H2O <=> AMP + Phosphoenolpyruvate + Orthophosphate (R00199, EC 2.7.9.2). Catalysed by pyruvate, water dikinase: DvMF_0416, DvMF_0705, DvMF_0707, DvMF_0708, DvMF_1987, DvMF_1990, DvMF_2187, DvMF_2339.
Pyruvate <=> Phosphoenolpyruvate. ATP + Pyruvate <=> ADP + Phosphoenolpyruvate (R00200, EC 2.7.1.40). Catalysed by pyruvate kinase: DvMF_0965.
Pyruvate <=> Acetyl-CoA. Pyruvate + CoA + NAD+ <=> Acetyl-CoA + CO2 + NADH + H+ (R00209, EC 1.2.1.104). Catalysed by dihydrolipoyl dehydrogenase: DvMF_0222.
Pyruvate <=> Acetyl-CoA. 2 Reduced ferredoxin + Acetyl-CoA + CO2 + 2 H+ <=> 2 Oxidized ferredoxin + Pyruvate + CoA (R01196, EC 1.2.7.1, 1.2.7.11). Catalysed by 2-oxoglutarate/2-oxoacid ferredoxin oxidoreductase subunit alpha: DvMF_0184, DvMF_0603, DvMF_2055; 2-oxoglutarate/2-oxoacid ferredoxin oxidoreductase subunit beta: DvMF_0185, DvMF_0604, DvMF_2056; pyruvate-ferredoxin/flavodoxin oxidoreductase: DvMF_1860.
4-Coumarate <=> 4-Hydroxystyrene. 4-Coumarate <=> 4-Hydroxystyrene + CO2 (R02952, EC 4.1.1.102). Catalysed by flavin prenyltransferase: DvMF_2128.
3,4-Dihydroxy-L-phenylalanine <=> Dopamine. 3,4-Dihydroxy-L-phenylalanine <=> Dopamine + CO2 (R02080, EC 4.1.1.28). Catalysed by aromatic-L-amino-acid/L-tryptophan decarboxylase: DvMF_2916.
L-Tyrosine <=> 3-(4-Hydroxyphenyl)pyruvate. L-Tyrosine + 2-Oxoglutarate <=> 3-(4-Hydroxyphenyl)pyruvate + L-Glutamate (R00734, EC 2.6.1.1, 2.6.1.9). Catalysed by aspartate aminotransferase: DvMF_2204; histidinol-phosphate aminotransferase: DvMF_0908; aspartate aminotransferase: DvMF_2889.
L-Tyrosine <=> Tyramine. L-Tyrosine <=> Tyramine + CO2 (R00736, EC 4.1.1.28). Catalysed by aromatic-L-amino-acid/L-tryptophan decarboxylase: DvMF_2916.
Dimethylallyl diphosphate <=> tRNA containing 6-isopentenyladenosine. Dimethylallyl diphosphate + tRNA adenine <=> Diphosphate + tRNA containing 6-isopentenyladenosine (R01122, EC 2.5.1.75). Catalysed by tRNA dimethylallyltransferase: DvMF_0174.
Dimethylallyl diphosphate <=> 1-Hydroxy-2-methyl-2-butenyl 4-diphosphate. Dimethylallyl diphosphate + 2 Oxidized ferredoxin + H2O <=> 1-Hydroxy-2-methyl-2-butenyl 4-diphosphate + 2 Reduced ferredoxin + 2 H+ (R08210, EC 1.17.7.4). Catalysed by 4-hydroxy-3-methylbut-2-en-1-yl diphosphate reductase: DvMF_2020.
Chorismate <=> 3-[(1-Carboxyvinyl)oxy]benzoate. Chorismate <=> 3-[(1-Carboxyvinyl)oxy]benzoate + H2O (R10666, EC 4.2.1.151). Catalysed by chorismate dehydratase: DvMF_1190.
3-[(1-Carboxyvinyl)oxy]benzoate <=> 6-Amino-6-deoxyfutalosine. S-Adenosyl-L-methionine + 3-[(1-Carboxyvinyl)oxy]benzoate + H2O <=> 6-Amino-6-deoxyfutalosine + L-Methionine + HCO3- (R10667, EC 2.5.1.120). Catalysed by aminodeoxyfutalosine synthase: DvMF_1188.
Dehypoxanthine futalosine <=> Cyclic dehypoxanthine futalosine. Dehypoxanthine futalosine + S-Adenosyl-L-methionine <=> Cyclic dehypoxanthine futalosine + 5'-Deoxyadenosine + L-Methionine (R08588, EC 1.21.98.1). Catalysed by cyclic dehypoxanthinyl futalosine synthase: DvMF_1189.
Cyclic dehypoxanthine futalosine <=> 1,4-Dihydroxy-6-naphthoate. Cyclic dehypoxanthine futalosine <=> 1,4-Dihydroxy-6-naphthoate + Glycerone (R08589, EC 4.1.99.29). Catalysed by 5,8-dihydroxy-2-naphthoate synthase: DvMF_1187.
6-Amino-6-deoxyfutalosine <=> Futalosine. 6-Amino-6-deoxyfutalosine + H2O <=> Futalosine + Ammonia (R10695, EC 3.5.4.40). Catalysed by aminodeoxyfutalosine deaminase: DvMF_1424.
Futalosine <=> Dehypoxanthine futalosine. Futalosine + H2O <=> Dehypoxanthine futalosine + Hypoxanthine (R08587, EC 3.2.2.26). Catalysed by futalosine hydrolase: DvMF_2491.
2-Oxoglutarate <=> Succinyl-CoA. 2 Reduced ferredoxin + Succinyl-CoA + CO2 + 2 H+ <=> 2 Oxidized ferredoxin + 2-Oxoglutarate + CoA (R01197, EC 1.2.7.11, 1.2.7.3). Catalysed by 2-oxoglutarate/2-oxoacid ferredoxin oxidoreductase subunit alpha: DvMF_0184, DvMF_0603, DvMF_2055; 2-oxoglutarate/2-oxoacid ferredoxin oxidoreductase subunit beta: DvMF_0185, DvMF_0604, DvMF_2056; 2-oxoglutarate ferredoxin oxidoreductase subunit delta: DvMF_0602, DvMF_2054; 2-oxoglutarate ferredoxin oxidoreductase subunit gamma: DvMF_0605, DvMF_2057.
2-Oxoglutarate <=> Succinyl-CoA. 2-Oxoglutarate + CoA + NAD+ <=> Succinyl-CoA + CO2 + NADH + H+ (R08549, EC 1.2.1.105). Catalysed by dihydrolipoyl dehydrogenase: DvMF_0222.
L-Glutamate <=> 2-Oxoglutarate. 2 L-Glutamate + NADP+ <=> L-Glutamine + 2-Oxoglutarate + NADPH + H+ (R00114, EC 1.4.1.13). Catalysed by glutamate synthase (NADPH) large chain: DvMF_2388; glutamate synthase (NADPH) small chain: DvMF_0446, DvMF_0938.
L-Glutamate <=> L-Glutamyl 5-phosphate. ATP + L-Glutamate <=> ADP + L-Glutamyl 5-phosphate (R00239, EC 2.7.2.11). Catalysed by glutamate 5-kinase: DvMF_1377.
L-Glutamate <=> N-Acetyl-L-glutamate. Acetyl-CoA + L-Glutamate <=> CoA + N-Acetyl-L-glutamate (R00259, EC 2.3.1.1). Catalysed by amino-acid N-acetyltransferase: DvMF_0474; glutamate N-acetyltransferase / amino-acid N-acetyltransferase: DvMF_2872; N-acetylglutamate synthase: DvMF_1704.
N-Acetyl-L-glutamate <=> N-Acetyl-L-glutamate 5-phosphate. ATP + N-Acetyl-L-glutamate <=> ADP + N-Acetyl-L-glutamate 5-phosphate (R02649, EC 2.7.2.8). Catalysed by acetylglutamate kinase: DvMF_0306.
Heme <=> Heme O. Heme + H2O + trans,trans-Farnesyl diphosphate <=> Heme O + Diphosphate (R07411, EC 2.5.1.141). Catalysed by heme o synthase: DvMF_0532.
3-Phospho-D-glycerate <=> 3-Phospho-D-glyceroyl phosphate. ATP + 3-Phospho-D-glycerate <=> ADP + 3-Phospho-D-glyceroyl phosphate (R01512, EC 2.7.2.3). Catalysed by phosphoglycerate kinase: DvMF_0975.
3-Phospho-D-glycerate <=> 3-Phosphonooxypyruvate. 3-Phospho-D-glycerate + NAD+ <=> 3-Phosphonooxypyruvate + NADH + H+ (R01513, EC 1.1.1.95). Catalysed by D-3-phosphoglycerate dehydrogenase / 2-oxoglutarate reductase: DvMF_1902.
L-Serine <=> Pyruvate. L-Serine <=> Pyruvate + Ammonia (R00220, EC 4.3.1.17). Catalysed by L-serine dehydratase: DvMF_0011.
L-Cystathionine <=> L-Homocysteine. L-Cystathionine + H2O <=> L-Homocysteine + Ammonia + Pyruvate (R01286, EC 4.4.1.13). Catalysed by cysteine-S-conjugate beta-lyase: DvMF_1822.
L-Homocysteine <=> L-Methionine. 5-Methyltetrahydrofolate + L-Homocysteine <=> Tetrahydrofolate + L-Methionine (R00946, EC 2.1.1.13). Catalysed by 5-methyltetrahydrofolate--homocysteine methyltransferase: DvMF_0476.
2-(2'-Methylthio)ethylmalic acid <=> 3-(2'-Methylthio)ethylmalic acid (R08620, EC 4.2.1.170). Catalysed by 3-isopropylmalate/(R)-2-methylmalate dehydratase large subunit: DvMF_1792.
2-Oxo-5-methylthiopentanoic acid <=> Homomethionine. 2-Oxo-5-methylthiopentanoic acid + L-Amino acid <=> Homomethionine + 2-Oxo acid (R08622, EC 2.6.1.-). Catalysed by branched-chain amino acid aminotransferase: DvMF_2268, DvMF_2383.
L-Homocysteine <=> L-Methionine. 5-Methyltetrahydropteroyltri-L-glutamate + L-Homocysteine <=> Tetrahydropteroyltri-L-glutamate + L-Methionine (R04405, EC 2.1.1.14). Catalysed by 5-methyltetrahydropteroyltriglutamate--homocysteine methyltransferase: DvMF_2035.
D-Glycerate <=> 2-Phospho-D-glycerate. D-Glycerate + ATP <=> 2-Phospho-D-glycerate + ADP (R08572, EC 2.7.1.165). Catalysed by glycerate 2-kinase: DvMF_2801.
2-Phospho-D-glycerate <=> Phosphoenolpyruvate. 2-Phospho-D-glycerate <=> Phosphoenolpyruvate + H2O (R00658, EC 4.2.1.11). Catalysed by enolase 1/2/3: DvMF_1810.
2-Phospho-D-glycerate <=> 3-Phospho-D-glycerate (R01518, EC 5.4.2.11, 5.4.2.12). Catalysed by 2,3-bisphosphoglycerate-dependent phosphoglycerate mutase: DvMF_1462; 2,3-bisphosphoglycerate-independent phosphoglycerate mutase: DvMF_0439; 2,3-bisphosphoglycerate-independent phosphoglycerate mutase: DvMF_1414.
Ammonia <=> L-Glutamine. L-Glutamine + H2O <=> L-Glutamate + Ammonia (R00256, EC 3.5.1.2, 6.3.5.5). Catalysed by carbamoyl-phosphate synthase large subunit: DvMF_2306; carbamoyl-phosphate synthase small subunit: DvMF_2370; phosphoribosylformylglycinamidine synthase subunit PurQ / glutaminase: DvMF_0434.
L-Proline <=> (S)-1-Pyrroline-5-carboxylate. L-Proline + NAD+ <=> (S)-1-Pyrroline-5-carboxylate + NADH + H+ (R01248, EC 1.5.1.2). Catalysed by pyrroline-5-carboxylate reductase: DvMF_3161.
L-Proline <=> (S)-1-Pyrroline-5-carboxylate. L-Proline + NADP+ <=> (S)-1-Pyrroline-5-carboxylate + NADPH + H+ (R01251, EC 1.5.1.2). Catalysed by pyrroline-5-carboxylate reductase: DvMF_3161.
L-Proline <=> (S)-1-Pyrroline-5-carboxylate. L-Proline + Quinone <=> (S)-1-Pyrroline-5-carboxylate + Hydroquinone (R01253, EC 1.5.5.2). Catalysed by RHH-type transcriptional regulator, proline utilization regulon repressor / proline dehydrogenase / delta 1-pyrroline-5-carboxylate dehydrogenase: DvMF_2146.
ATP + Glycerol <=> ADP + sn-Glycerol 3-phosphate (R00847, EC 2.7.1.30). Catalysed by glycerol kinase: DvMF_0809.
Links D-Glyceraldehyde and D-Glycerate. D-Glyceraldehyde + NAD+ + H2O <=> D-Glycerate + NADH + H+ (R01752, EC 1.2.1.3). Catalysed by aldehyde dehydrogenase (NAD+): DvMF_2633.
Links Triacylglycerol and 1,2-Diacyl-sn-glycerol. Triacylglycerol + H2O <=> 1,2-Diacyl-sn-glycerol + Fatty acid (R02250, EC 3.1.1.3). Catalysed by triacylglycerol lipase: DvMF_0506.
CDP-diacylglycerol <=> Phosphatidylserine. CDP-diacylglycerol + L-Serine <=> CMP + Phosphatidylserine (R01800, EC 2.7.8.8). Catalysed by CDP-diacylglycerol---serine O-phosphatidyltransferase: DvMF_1790.
Phosphatidylserine <=> Phosphatidylethanolamine. Phosphatidylserine <=> Phosphatidylethanolamine + CO2 (R02055, EC 4.1.1.65). Catalysed by phosphatidylserine decarboxylase: DvMF_1789.
Phosphatidate <=> CDP-diacylglycerol. CTP + Phosphatidate <=> Diphosphate + CDP-diacylglycerol (R01799, EC 2.7.7.41). Catalysed by phosphatidate cytidylyltransferase: DvMF_2917.
Phosphatidate <=> 1-Acyl-sn-glycerol 3-phosphate. Phosphatidate + CoA <=> 1-Acyl-sn-glycerol 3-phosphate + Acyl-CoA (R02241, EC 2.3.1.51). Catalysed by 1-acyl-sn-glycerol-3-phosphate acyltransferase: DvMF_0337.
1,2-Diacyl-sn-glycerol <=> Phosphatidate. ATP + 1,2-Diacyl-sn-glycerol <=> ADP + Phosphatidate (R02240, EC 2.7.1.107). Catalysed by diacylglycerol kinase (ATP): DvMF_2223.
ADP <=> ATP. ATP + NDP <=> ADP + Nucleoside triphosphate (R00331, EC 2.7.4.6). Catalysed by nucleoside-diphosphate kinase: DvMF_3160.
L-Glutamate 5-semialdehyde <=> L-Glutamyl 5-phosphate. L-Glutamate 5-semialdehyde + Orthophosphate + NADP+ <=> L-Glutamyl 5-phosphate + NADPH + H+ (R03313, EC 1.2.1.41). Catalysed by glutamate-5-semialdehyde dehydrogenase: DvMF_0612.
N-Acetyl-L-glutamate 5-semialdehyde <=> N-Acetyl-L-glutamate 5-phosphate. N-Acetyl-L-glutamate 5-semialdehyde + Orthophosphate + NADP+ <=> N-Acetyl-L-glutamate 5-phosphate + NADPH + H+ (R03443, EC 1.2.1.38). Catalysed by N-acetyl-gamma-glutamyl-phosphate reductase: DvMF_1717.
sn-Glycerol 3-phosphate <=> Glycerone phosphate. sn-Glycerol 3-phosphate + FAD <=> Glycerone phosphate + FADH2 (R00848, EC 1.1.5.3). Catalysed by glycerol-3-phosphate dehydrogenase: DvMF_0811, DvMF_1126.
sn-Glycerol 3-phosphate <=> 1-Acyl-sn-glycerol 3-phosphate. Acyl phosphate + sn-Glycerol 3-phosphate <=> 1-Acyl-sn-glycerol 3-phosphate + Orthophosphate (R12241, EC 2.3.1.275). Catalysed by acyl phosphate:glycerol-3-phosphate acyltransferase: DvMF_1944.
D-Ribulose 5-phosphate <=> D-Xylulose 5-phosphate (R01529, EC 5.1.3.1). Catalysed by ribulose-phosphate 3-epimerase: DvMF_0977.
2-Polyprenyl-6-methoxy-1,4-benzoquinone <=> 2-Polyprenyl-3-methyl-6-methoxy-1,4-benzoquinone. 2-Polyprenyl-6-methoxy-1,4-benzoquinone + S-Adenosyl-L-methionine <=> 2-Polyprenyl-3-methyl-6-methoxy-1,4-benzoquinone + S-Adenosyl-L-homocysteine (R08774). Catalysed by demethylmenaquinone methyltransferase / 2-methoxy-6-polyprenyl-1,4-benzoquinol methylase: DvMF_2496.
D-Fructose 6-phosphate <=> D-Fructose 1,6-bisphosphate. ATP + D-Fructose 6-phosphate <=> ADP + D-Fructose 1,6-bisphosphate (R00756, EC 2.7.1.11). Catalysed by 6-phosphofructokinase 1: DvMF_0763.
D-Fructose 1,6-bisphosphate <=> Glycerone phosphate + D-Glyceraldehyde 3-phosphate (R01068, EC 4.1.2.13). Catalysed by fructose-bisphosphate aldolase, class II: DvMF_0013; fructose-bisphosphate aldolase / 2-amino-3,7-dideoxy-D-threo-hept-6-ulosonate synthase: DvMF_1751.
D-Glyceraldehyde 3-phosphate <=> Glycerone phosphate (R01015, EC 5.3.1.1). Catalysed by triosephosphate isomerase (TIM): DvMF_0348.
D-Glyceraldehyde 3-phosphate <=> 3-Phospho-D-glyceroyl phosphate. D-Glyceraldehyde 3-phosphate + Orthophosphate + NAD+ <=> 3-Phospho-D-glyceroyl phosphate + NADH + H+ (R01061, EC 1.2.1.12). Catalysed by glyceraldehyde 3-phosphate dehydrogenase (phosphorylating): DvMF_0012, DvMF_1440.
D-Glyceraldehyde 3-phosphate + D-Fructose 6-phosphate <=> D-Erythrose 4-phosphate + D-Xylulose 5-phosphate. D-Fructose 6-phosphate + D-Glyceraldehyde 3-phosphate <=> D-Erythrose 4-phosphate + D-Xylulose 5-phosphate (R01067, EC 2.2.1.1). Catalysed by transketolase: DvMF_0976.
D-Glyceraldehyde 3-phosphate + Sedoheptulose 7-phosphate <=> D-Xylulose 5-phosphate + D-Ribose 5-phosphate. Sedoheptulose 7-phosphate + D-Glyceraldehyde 3-phosphate <=> D-Ribose 5-phosphate + D-Xylulose 5-phosphate (R01641, EC 2.2.1.1). Catalysed by transketolase: DvMF_0976.
D-Ribose 5-phosphate <=> 5-Phospho-alpha-D-ribose 1-diphosphate. ATP + D-Ribose 5-phosphate <=> AMP + 5-Phospho-alpha-D-ribose 1-diphosphate (R01049, EC 2.7.6.1). Catalysed by ribose-phosphate pyrophosphokinase: DvMF_0487.
D-Ribose 5-phosphate <=> D-Ribulose 5-phosphate (R01056, EC 5.3.1.6). Catalysed by ribose 5-phosphate isomerase B: DvMF_0481.
D-Glyceraldehyde 3-phosphate + Sedoheptulose 7-phosphate <=> D-Erythrose 4-phosphate + D-Fructose 6-phosphate. Sedoheptulose 7-phosphate + D-Glyceraldehyde 3-phosphate <=> D-Erythrose 4-phosphate + D-Fructose 6-phosphate (R08575, EC 2.2.1.2). Catalysed by transaldolase: DvMF_0364.
D-Fructose 6-phosphate <=> D-Fructose 1,6-bisphosphate. D-Fructose 1,6-bisphosphate + H2O <=> D-Fructose 6-phosphate + Orthophosphate (R00762, EC 3.1.3.11). Catalysed by fructose-1,6-bisphosphatase II: DvMF_0188; fructose-1,6-bisphosphatase I: DvMF_0404.
L-Aspartate 4-semialdehyde + 6-Deoxy-5-ketofructose 1-phosphate <=> 2-Amino-3,7-dideoxy-D-threo-hept-6-ulosonic acid. L-Aspartate 4-semialdehyde + 6-Deoxy-5-ketofructose 1-phosphate <=> 2-Amino-3,7-dideoxy-D-threo-hept-6-ulosonic acid + Hydroxypyruvaldehyde phosphate (R08568, EC 2.2.1.10). Catalysed by fructose-bisphosphate aldolase / 2-amino-3,7-dideoxy-D-threo-hept-6-ulosonate synthase: DvMF_1751.
2-Amino-3,7-dideoxy-D-threo-hept-6-ulosonic acid <=> 3-Dehydroquinate. 2-Amino-3,7-dideoxy-D-threo-hept-6-ulosonic acid + H2O + NAD+ <=> 3-Dehydroquinate + Ammonia + NADH + H+ (R08569, EC 1.4.1.24). Catalysed by 3-dehydroquinate synthase II: DvMF_1750.
L-2-Aminoadipate <=> 2-Oxoadipate. L-2-Aminoadipate + 2-Oxoglutarate <=> 2-Oxoadipate + L-Glutamate (R01939, EC 2.6.1.39). Catalysed by 2-aminoadipate transaminase: DvMF_3003.
2-Oxoadipate <=> Glutaryl-CoA. 2-Oxoadipate + CoA + NAD+ <=> Glutaryl-CoA + CO2 + NADH + H+ (R01933, EC 1.2.1.-). Catalysed by dihydrolipoyl dehydrogenase: DvMF_0222.
Indole <=> L-Tryptophan. L-Serine + Indole <=> L-Tryptophan + H2O (R00674, EC 4.2.1.20). Catalysed by tryptophan synthase alpha chain: DvMF_1740; tryptophan synthase beta chain: DvMF_1741, DvMF_2237.
L-Arginine <=> Agmatine. L-Arginine <=> Agmatine + CO2 (R00566, EC 4.1.1.19). Catalysed by arginine decarboxylase: DvMF_1536.
Agmatine <=> N-Carbamoylputrescine. Agmatine + H2O <=> N-Carbamoylputrescine + Ammonia (R01416, EC 3.5.3.12). Catalysed by agmatine deiminase: DvMF_0652.
Agmatine <=> N1-[(S)-3-amino-3-carboxypropyl]agmatine. N1-[(S)-3-amino-3-carboxypropyl]agmatine + NADP+ + H2O <=> Agmatine + L-Aspartate 4-semialdehyde + NADPH + H+ (R13291, EC 1.5.1.55). Catalysed by carboxyaminopropylagmatine dehydrogenase: DvMF_1535.
N1-[(S)-3-amino-3-carboxypropyl]agmatine <=> N1-(3-Aminopropyl)agmatine. N1-[(S)-3-amino-3-carboxypropyl]agmatine <=> N1-(3-Aminopropyl)agmatine + CO2 (R13284, EC 4.1.1.127). Catalysed by carboxyaminopropylagmatine decarboxylase: DvMF_1532.
Prephenate <=> 3-(4-Hydroxyphenyl)pyruvate. Prephenate + NAD+ <=> 3-(4-Hydroxyphenyl)pyruvate + CO2 + NADH + H+ (R01728, EC 1.3.1.12). Catalysed by prephenate dehydrogenase: DvMF_1747.
Isocitrate <=> Oxalosuccinate. Isocitrate + NADP+ <=> Oxalosuccinate + NADPH + H+ (R01899, EC 1.1.1.42). Catalysed by isocitrate dehydrogenase: DvMF_1739.
Oxalosuccinate <=> 2-Oxoglutarate. Oxalosuccinate <=> 2-Oxoglutarate + CO2 (R00268, EC 1.1.1.42). Catalysed by isocitrate dehydrogenase: DvMF_1739.
(S)-Malate <=> Fumarate. (S)-Malate <=> Fumarate + H2O (R01082, EC 4.2.1.2). Catalysed by fumarate hydratase subunit alpha: DvMF_2461; fumarate hydratase subunit beta: DvMF_2462; fumarate hydratase, class II: DvMF_2075.
D-Glucose 1-phosphate <=> alpha-D-Glucose 6-phosphate (R00959, EC 5.4.2.2). Catalysed by phosphoglucomutase: DvMF_0227; phosphomannomutase / phosphoglucomutase: DvMF_2673.
alpha-D-Glucose 6-phosphate <=> beta-D-Glucose 6-phosphate (R02739, EC 5.3.1.9). Catalysed by glucose-6-phosphate isomerase: DvMF_2202.
D-Glucono-1,5-lactone 6-phosphate <=> 6-Phospho-D-gluconate. D-Glucono-1,5-lactone 6-phosphate + H2O <=> 6-Phospho-D-gluconate (R02035, EC 3.1.1.31). Catalysed by 6-phosphogluconolactonase: DvMF_3178.
alpha-D-Glucose 6-phosphate <=> beta-D-Fructose 6-phosphate (R02740, EC 5.3.1.9). Catalysed by glucose-6-phosphate isomerase: DvMF_2202.
alpha-D-Glucose 6-phosphate <=> D-Fructose 6-phosphate (R13199, EC 5.3.1.9). Catalysed by glucose-6-phosphate isomerase: DvMF_2202.
D-Glucose 1-phosphate <=> D-Glucose 6-phosphate (R08639, EC 5.4.2.2). Catalysed by phosphoglucomutase: DvMF_0227; phosphomannomutase / phosphoglucomutase: DvMF_2673.
D-Glucose 6-phosphate <=> D-Glucose. ATP + D-Glucose <=> ADP + D-Glucose 6-phosphate (R00299, EC 2.7.1.2). Catalysed by glucokinase: DvMF_0900.
D-Glucose 6-phosphate <=> D-Fructose 6-phosphate (R00771, EC 5.3.1.9). Catalysed by glucose-6-phosphate isomerase: DvMF_2202.
1D-myo-Inositol 3-phosphate <=> myo-Inositol. 1D-myo-Inositol 3-phosphate + H2O <=> myo-Inositol + Orthophosphate (R01187, EC 3.1.3.25). Catalysed by myo-inositol-1(or 4)-monophosphatase: DvMF_0345, DvMF_1050.
Starch <=> D-Glucose 1-phosphate. Starch + Orthophosphate <=> Amylose + D-Glucose 1-phosphate (R02111, EC 2.4.1.1). Catalysed by glycogen phosphorylase: DvMF_3147; 4-alpha-glucanotransferase: DvMF_1705.
Succinate <=> Succinyl-CoA. ATP + Succinate + CoA <=> ADP + Orthophosphate + Succinyl-CoA (R00405, EC 6.2.1.5). Catalysed by succinyl-CoA synthetase alpha subunit: DvMF_0026.
Succinate <=> Fumarate. Quinone + Succinate <=> Hydroquinone + Fumarate (R02164, EC 1.3.5.1). Catalysed by succinate dehydrogenase flavoprotein subunit: DvMF_2459; succinate dehydrogenase iron-sulfur subunit: DvMF_1127; succinate dehydrogenase iron-sulfur subunit: DvMF_2460; succinate dehydrogenase subunit C: DvMF_2458.
L-Threonine <=> Glycine. L-Threonine <=> Glycine + Acetaldehyde (R00751, EC 4.1.2.48). Catalysed by threonine aldolase: DvMF_0572.
Aminofructose 6-phosphate <=> Iminoerythrose 4-phosphate. Aminofructose 6-phosphate + D-Ribose 5-phosphate <=> Iminoerythrose 4-phosphate + Sedoheptulose 7-phosphate (R06590, EC 2.2.1.1). Catalysed by transketolase: DvMF_0976.
AMP <=> ADP. ATP + AMP <=> 2 ADP (R00127, EC 2.7.4.3). Catalysed by adenylate kinase: DvMF_0293.
IMP <=> 1-(5'-Phosphoribosyl)-5-formamido-4-imidazolecarboxamide. IMP + H2O <=> 1-(5'-Phosphoribosyl)-5-formamido-4-imidazolecarboxamide (R01127, EC 3.5.4.10). Catalysed by phosphoribosylaminoimidazolecarboxamide formyltransferase / IMP cyclohydrolase: DvMF_1942, DvMF_1946.
IMP <=> Xanthosine 5'-phosphate. IMP + NAD+ + H2O <=> Xanthosine 5'-phosphate + NADH + H+ (R01130, EC 1.1.1.205). Catalysed by IMP dehydrogenase: DvMF_3126.
Xanthosine 5'-phosphate <=> Xanthine. Xanthosine 5'-phosphate + Diphosphate <=> Xanthine + 5-Phospho-alpha-D-ribose 1-diphosphate (R02142, EC 2.4.2.22, 2.4.2.8). Catalysed by hypoxanthine phosphoribosyltransferase: DvMF_0473; xanthine phosphoribosyltransferase: DvMF_3025.
Xanthosine 5'-phosphate <=> Xanthosine. Xanthosine 5'-phosphate + H2O <=> Xanthosine + Orthophosphate (R02719, EC 3.1.3.5). Catalysed by 5'/3'-nucleotidase: DvMF_0021, DvMF_2962.
Xanthosine <=> Xanthine. Xanthosine + Orthophosphate <=> Xanthine + alpha-D-Ribose 1-phosphate (R02297, EC 2.4.2.1). Catalysed by purine-nucleoside phosphorylase: DvMF_0821.
L-Asparagine <=> L-Aspartate. L-Asparagine + H2O <=> L-Aspartate + Ammonia (R00485, EC 3.5.1.1). Catalysed by L-asparaginase / beta-aspartyl-peptidase: DvMF_0839.
Sulfate <=> Adenylyl sulfate. ATP + Sulfate <=> Diphosphate + Adenylyl sulfate (R00529, EC 2.7.7.4). Catalysed by sulfate adenylyltransferase: DvMF_0074.
Ethanol <=> Acetaldehyde. Ethanol + NAD+ <=> Acetaldehyde + NADH + H+ (R00754, EC 1.1.1.1). Catalysed by alcohol dehydrogenase: DvMF_0330, DvMF_1315, DvMF_1433; acetaldehyde dehydrogenase / alcohol dehydrogenase: DvMF_2322; alcohol dehydrogenase: DvMF_0321.
5-Phosphoribosylamine <=> 5-Phospho-alpha-D-ribose 1-diphosphate. 5-Phosphoribosylamine + Diphosphate + L-Glutamate <=> L-Glutamine + 5-Phospho-alpha-D-ribose 1-diphosphate + H2O (R01072, EC 2.4.2.14). Catalysed by amidophosphoribosyltransferase: DvMF_2307.
L-Leucine <=> 4-Methyl-2-oxopentanoate. L-Leucine + 2-Oxoglutarate <=> 4-Methyl-2-oxopentanoate + L-Glutamate (R01090, EC 2.6.1.42). Catalysed by branched-chain amino acid aminotransferase: DvMF_2268, DvMF_2383.
beta-D-Glucose <=> beta-D-Glucose 6-phosphate. ATP + beta-D-Glucose <=> ADP + beta-D-Glucose 6-phosphate (R01600, EC 2.7.1.2). Catalysed by glucokinase: DvMF_0900.
Apo-[acyl-carrier protein] <=> Acyl-carrier protein. CoA + Apo-[acyl-carrier protein] <=> Adenosine 3',5'-bisphosphate + Acyl-carrier protein (R01625, EC 2.7.8.7). Catalysed by holo-[acyl-carrier protein] synthase: DvMF_0280.
alpha-D-Glucose <=> alpha-D-Glucose 6-phosphate. ATP + alpha-D-Glucose <=> ADP + alpha-D-Glucose 6-phosphate (R01786, EC 2.7.1.2). Catalysed by glucokinase: DvMF_0900.
N-Acetylornithine <=> N-Acetyl-L-glutamate 5-semialdehyde. N-Acetylornithine + 2-Oxoglutarate <=> N-Acetyl-L-glutamate 5-semialdehyde + L-Glutamate (R02283, EC 2.6.1.11). Catalysed by acetylornithine/N-succinyldiaminopimelate aminotransferase: DvMF_3149.
5-Phosphoribosylamine <=> 5'-Phosphoribosylglycinamide. ATP + 5-Phosphoribosylamine + Glycine <=> ADP + Orthophosphate + 5'-Phosphoribosylglycinamide (R04144, EC 6.3.4.13). Catalysed by phosphoribosylamine---glycine ligase: DvMF_1722.
5'-Phosphoribosylglycinamide <=> 5'-Phosphoribosyl-N-formylglycinamide. 10-Formyltetrahydrofolate + 5'-Phosphoribosylglycinamide <=> Tetrahydrofolate + 5'-Phosphoribosyl-N-formylglycinamide (R04325, EC 2.1.2.2). Catalysed by phosphoribosylglycinamide formyltransferase 1: DvMF_2769.
5'-Phosphoribosyl-N-formylglycinamide <=> 2-(Formamido)-N1-(5'-phosphoribosyl)acetamidine. ATP + 5'-Phosphoribosyl-N-formylglycinamide + L-Glutamine + H2O <=> ADP + Orthophosphate + 2-(Formamido)-N1-(5'-phosphoribosyl)acetamidine + L-Glutamate (R04463, EC 6.3.5.3). Catalysed by phosphoribosylformylglycinamidine synthase subunit PurQ / glutaminase: DvMF_0434; phosphoribosylformylglycinamidine synthase subunit PurSL: DvMF_2484.
2-(Formamido)-N1-(5'-phosphoribosyl)acetamidine <=> Aminoimidazole ribotide. ATP + 2-(Formamido)-N1-(5'-phosphoribosyl)acetamidine <=> ADP + Orthophosphate + Aminoimidazole ribotide (R04208, EC 6.3.3.1). Catalysed by phosphoribosylformylglycinamidine cyclo-ligase: DvMF_0202.
5-Carboxyamino-1-(5-phospho-D-ribosyl)imidazole <=> 1-(5-Phospho-D-ribosyl)-5-amino-4-imidazolecarboxylate (R07405, EC 5.4.99.18). Catalysed by 5-(carboxyamino)imidazole ribonucleotide mutase: DvMF_1723.
1-(5-Phospho-D-ribosyl)-5-amino-4-imidazolecarboxylate <=> 1-(5'-Phosphoribosyl)-5-amino-4-(N-succinocarboxamide)-imidazole. ATP + 1-(5-Phospho-D-ribosyl)-5-amino-4-imidazolecarboxylate + L-Aspartate <=> ADP + Orthophosphate + 1-(5'-Phosphoribosyl)-5-amino-4-(N-succinocarboxamide)-imidazole (R04591, EC 6.3.2.6). Catalysed by phosphoribosylaminoimidazole-succinocarboxamide synthase: DvMF_2815.
1-(5'-Phosphoribosyl)-5-amino-4-(N-succinocarboxamide)-imidazole <=> 1-(5'-Phosphoribosyl)-5-amino-4-imidazolecarboxamide. 1-(5'-Phosphoribosyl)-5-amino-4-(N-succinocarboxamide)-imidazole <=> Fumarate + 1-(5'-Phosphoribosyl)-5-amino-4-imidazolecarboxamide (R04559, EC 4.3.2.2). Catalysed by adenylosuccinate lyase: DvMF_1468.
1-(5'-Phosphoribosyl)-5-amino-4-imidazolecarboxamide <=> 1-(5'-Phosphoribosyl)-5-formamido-4-imidazolecarboxamide. 10-Formyltetrahydrofolate + 1-(5'-Phosphoribosyl)-5-amino-4-imidazolecarboxamide <=> Tetrahydrofolate + 1-(5'-Phosphoribosyl)-5-formamido-4-imidazolecarboxamide (R04560, EC 2.1.2.3). Catalysed by phosphoribosylaminoimidazolecarboxamide formyltransferase / IMP cyclohydrolase: DvMF_1942, DvMF_1946.
5'-Phosphoribosylglycinamide <=> 5'-Phosphoribosyl-N-formylglycinamide. Formate + ATP + 5'-Phosphoribosylglycinamide <=> ADP + Orthophosphate + 5'-Phosphoribosyl-N-formylglycinamide (R06974, EC 6.3.1.21). Catalysed by phosphoribosylglycinamide formyltransferase 2: DvMF_2756.
2-Octaprenyl-6-methoxy-1,4-benzoquinone <=> 2-Octaprenyl-3-methyl-6-methoxy-1,4-benzoquinone. 2-Octaprenyl-6-methoxy-1,4-benzoquinone + S-Adenosyl-L-methionine <=> 2-Octaprenyl-3-methyl-6-methoxy-1,4-benzoquinone + S-Adenosyl-L-homocysteine (R04990). Catalysed by demethylmenaquinone methyltransferase / 2-methoxy-6-polyprenyl-1,4-benzoquinol methylase: DvMF_2496.
UDP-glucose <=> D-Glucose 1-phosphate. UTP + D-Glucose 1-phosphate <=> Diphosphate + UDP-glucose (R00289, EC 2.7.7.9). Catalysed by UTP--glucose-1-phosphate uridylyltransferase: DvMF_0060, DvMF_3172.
Enzyme N6-(dihydrolipoyl)lysine + NAD+ <=> Enzyme N6-(lipoyl)lysine + NADH + H+ (R07618, EC 1.8.1.4). Catalysed by dihydrolipoyl dehydrogenase: DvMF_0222.

## Other genes on the map
DvMF_3102: fatty acid/phospholipid synthesis protein PlsX [K03621; EC 2.3.1.274]
DvMF_0653: N-carbamoylputrescine amidase [K12251; EC 3.5.1.53]
DvMF_2463: ornithine cyclodeaminase [K28013; EC 4.3.1.12]

## Modules complete in this genome
Lysine biosynthesis, DAP aminotransferase pathway, aspartate => lysine (M00527)
Valine/isoleucine biosynthesis, pyruvate => valine / 2-oxobutanoate => isoleucine (M00019)
Cysteine biosynthesis, serine => cysteine (M00021)
Tryptophan biosynthesis, chorismate => tryptophan (M00023)
C10-C20 isoprenoid biosynthesis, bacteria (M00364)
C5 isoprenoid biosynthesis, non-mevalonate pathway (M00096)
Leucine biosynthesis, 2-oxoisovalerate => 2-oxoisocaproate (M00432)
Heme biosynthesis, archaea, siroheme => heme (M00847)
dTDP-L-Rha biosynthesis, Glc-1P => dTDP-L-Rha (M00793)
